Reactions with no subsystem in an organism or community that the file does not name (part 3 of 4)
Subsystem of Desulfitobacterium_0 (cgj-tang/MAMBO_MCMC_run), a genome-scale metabolic model of an organism or community that the file does not name. It holds 395 reactions and 326 genes.

- FADH2 + Ubiquinone-8 → FAD + H+ + Ubiquinol-8 in the cytosol_0. succinate dehyrdogenase, encoded by ((fig|138119__SBML_DOT)SBML_DOT__peg.834) and (fig|138119__SBML_DOT)SBML_DOT__peg.833)) or (fig|138119__SBML_DOT)SBML_DOT__peg.832).
- CMP-N-acetylneuraminate + GT1a ⇌ CMP + H+ + GQ1 in the cytosol_0. rxn03463 (EC 2.4.99.8), encoded by fig|138119__SBML_DOT)SBML_DOT__peg.2645.
- ATP + Nucleoside phosphate ⇌ ADP + NDP in the cytosol_0. ATP:nucleoside-phosphate phosphotransferase (EC 2.7.4.4), encoded by fig|138119__SBML_DOT)SBML_DOT__peg.3054.
- ATP + 1,2-Diacyl-sn-glycerol ditetradec-7-enoyl ⇌ ADP + 1,2-ditetradec-7-enoyl-sn-glycerol 3-phosphate in the cytosol_0. diacylglycerol kinase (n-C14:1) (EC 2.7.1.107), encoded by fig|138119__SBML_DOT)SBML_DOT__peg.3481.
- CTP + 1,2-ditetradec-7-enoyl-sn-glycerol 3-phosphate ⇌ PPi + H+ + CDP-1,2-ditetradec-7-enoylglycerol in the cytosol_0. CDP-diacylglycerol synthetase (n-C14:1) (EC 2.7.7.41), encoded by fig|138119__SBML_DOT)SBML_DOT__peg.2851.
- L-Serine + CDP-1,2-ditetradec-7-enoylglycerol → CMP + 2 H+ + phosphatidylserine ditetradec-7-enoyl in the cytosol_0. Phosphatidylserine syntase (n-C14:1) (EC 2.7.8.8), encoded by fig|138119__SBML_DOT)SBML_DOT__peg.2081.
- 2 H+ + phosphatidylserine ditetradec-7-enoyl ⇌ CO2 + phosphatidylethanolamine ditetradec-7-enoyl in the cytosol_0. Phosphatidylserine decarboxylase (n-C14:1) (EC 4.1.1.65), encoded by fig|138119__SBML_DOT)SBML_DOT__peg.2693.
- ATP + Formate + Dihydrofolate ⇌ ADP + Phosphate + 10-Formyldihydrofolate in the cytosol_0. Formate:dihydrofolate ligase (ADP-forming) (EC 6.3.4.17), encoded by fig|138119__SBML_DOT)SBML_DOT__peg.2298.
- 2 NADH + 2 H+ + 4-Nitroquinoline 1-oxide ⇌ H2O + 2 NAD + 4-Hydroxyaminoquinoline N-oxide in the cytosol_0. NADH:4-nitroquinoline-N-oxide oxidoreductase (EC 1.7.1.9), encoded by fig|138119__SBML_DOT)SBML_DOT__peg.300.
- 2 NADPH + 2 H+ + 4-Nitroquinoline 1-oxide ⇌ H2O + 2 NADP + 4-Hydroxyaminoquinoline N-oxide in the cytosol_0. NADPH:4-nitroquinoline-N-oxide oxidoreductase (EC 1.7.1.9), encoded by fig|138119__SBML_DOT)SBML_DOT__peg.300.
- NADH + H+ + 2-C-methyl-D-erythritol2-4-cyclodiphosphate → H2O + NAD + 1-Hydroxy-2-methyl-2-butenyl 4-diphosphate in the cytosol_0. 2C methyl D erythritol 2 4 cyclodiphosphate dehydratase, encoded by fig|138119__SBML_DOT)SBML_DOT__peg.2847.
- CMP-N-acetylneuraminate + GD1a ⇌ CMP + H+ + GT1b in the cytosol_0. rxn03185 (EC 2.4.99.8), encoded by fig|138119__SBML_DOT)SBML_DOT__peg.2645.
- NAD + (R)-Mandelate ⇌ NADH + H+ + Benzoylformate in the cytosol_0. rxn02687 (EC 1.1.1.379, 1.2.1.-), encoded by fig|138119__SBML_DOT)SBML_DOT__peg.2808.
- Malonyl-acyl-carrierprotein- + 4-methyl-pentanoyl-ACP → CO2 + ACP + 6-methyl-3-oxo-heptanoyl-ACP in the cytosol_0. 4-methyl-pentanoyl-ACP:malonyl-[acyl-carrier-protein] C-acyltransferase (decarboxylating) (EC 2.3.1.0), encoded by (fig|138119__SBML_DOT)SBML_DOT__peg.2979) and (fig|138119__SBML_DOT)SBML_DOT__peg.2973).
- NADPH + H+ + 6-methyl-3-oxo-heptanoyl-ACP ⇌ NADP + 6-methyl-3-hydroxy-heptanoyl-ACP in the cytosol_0. 6-methyl-3-oxo-heptanoyl-ACP:NADP+ oxidoreductase (EC 1.1.1.0), encoded by (fig|138119__SBML_DOT)SBML_DOT__peg.4235) or (fig|138119__SBML_DOT)SBML_DOT__peg.2494) or (fig|138119__SBML_DOT)SBML_DOT__peg.720) or (fig|138119__SBML_DOT)SBML_DOT__peg.2976).
- UDP-glucose + 1,2-Dianteisoheptadecanoyl-sn-glycerol ⇌ UDP + Monoglucosyl-1,2 dianteisoheptadecanoylglycerol in the cytosol_0. anteisoheptadecanoyl-UDP-glucosyltransferase (monoglucosyl), encoded by (fig|138119__SBML_DOT)SBML_DOT__peg.3583) or (fig|138119__SBML_DOT)SBML_DOT__peg.2240).
- UDP-glucose + Monoglucosyl-1,2 dianteisoheptadecanoylglycerol ⇌ UDP + Diglucosyl-1,2 dianteisoheptadecanoylglycerol in the cytosol_0. anteisoheptadecanoyl-UDP-glucosyltransferase (diglucosyl), encoded by (fig|138119__SBML_DOT)SBML_DOT__peg.2240) or (fig|138119__SBML_DOT)SBML_DOT__peg.3583).
- 24 CDPglycerol + Diglucosyl-1,2 dianteisoheptadecanoylglycerol ⇌ 24 CMP + 24 H+ + Anteisoheptadecanoyllipoteichoic acid (n=24), linked, unsubstituted in the cytosol_0. anteisoheptadecanoyl-lipoteichoic acid synthesis (n=24), linked, unsubstituted (EC 2.7.8.12), encoded by fig|138119__SBML_DOT)SBML_DOT__peg.3384.
- 24 UDP-glucose + Anteisoheptadecanoyllipoteichoic acid (n=24), linked, unsubstituted ⇌ 24 UDP + Anteisoheptadecanoyllipoteichoic acid (n=24), linked, glucose substituted in the cytosol_0. anteisoheptadecanoyl-lipoteichoic acid synthesis (n=24), linked, glucose substituted (EC 2.4.1.52), encoded by fig|138119__SBML_DOT)SBML_DOT__peg.5451.
- 24 ATP + 24 D-Alanine + Anteisoheptadecanoyllipoteichoic acid (n=24), linked, unsubstituted → 24 PPi + 24 AMP + 48 H+ + Anteisoheptadecanoyllipoteichoic acid (n=24), linked, D-alanine substituted in the cytosol_0. anteisoheptadecanoyl-lipoteichoic acid synthesis (n=24), unlinked, D-alanine substituted, encoded by fig|138119__SBML_DOT)SBML_DOT__peg.256.
- 24 UDP-N-acetylglucosamine + Anteisoheptadecanoyllipoteichoic acid (n=24), linked, unsubstituted → 24 UDP + Anteisoheptadecanoyllipoteichoic acid (n=24), linked, N-acetyl-D-glucosamine in the cytosol_0. anteisoheptadecanoyl-lipoteichoic acid synthesis (n=24), linked, N-acetylglucosamine substituted (EC 2.7.8.-), encoded by unknown gene.
- NADH + 2 H+ + Riboflavin ⇌ NAD + Reduced riboflavin in the cytosol_0. reduced riboflavin NAD oxidoreductase (EC 1.5.1.30, 1.5.1.41), encoded by (fig|138119__SBML_DOT)SBML_DOT__peg.681) or (fig|138119__SBML_DOT)SBML_DOT__peg.2651).
- NAD + TTP ⇌ NADP + H+ + dTDP in the cytosol_0. NAD kinase (dTTP) (EC 2.7.1.23), encoded by fig|138119__SBML_DOT)SBML_DOT__peg.2640.
- H2O + gly-pro-L → Glycine + L-Proline in the cytosol_0. methionyl aminopeptidase, encoded by ((fig|138119__SBML_DOT)SBML_DOT__peg.2633) or (fig|138119__SBML_DOT)SBML_DOT__peg.552)) or ((fig|138119__SBML_DOT)SBML_DOT__peg.3961) or (fig|138119__SBML_DOT)SBML_DOT__peg.4010) or (fig|138119__SBML_DOT)SBML_DOT__peg.5333) or (fig|138119__SBML_DOT)SBML_DOT__peg.5334)) or (fig|138119__SBML_DOT)SBML_DOT__peg.2020) or (fig|138119__SBML_DOT)SBML_DOT__peg.2020).
- O2 + 2 2-Methylbutyryl-CoA ⇌ 2 H2O + 2 Tiglyl-CoA in the cytosol_0. (S)-2-methylbutanoyl-CoA:oxygen 2,3-oxidoreductase (EC 1.3.99.2), encoded by (fig|138119__SBML_DOT)SBML_DOT__peg.3755) or (fig|138119__SBML_DOT)SBML_DOT__peg.1907) or (fig|138119__SBML_DOT)SBML_DOT__peg.2609) or (fig|138119__SBML_DOT)SBML_DOT__peg.2799) or (fig|138119__SBML_DOT)SBML_DOT__peg.1905) or (fig|138119__SBML_DOT)SBML_DOT__peg.1735).
- ATP + CoA + fa4 → PPi + AMP + fa4coa in the cytosol_0. FACOAL150(anteiso) (EC 6.2.1.3), encoded by (fig|138119__SBML_DOT)SBML_DOT__peg.2608) or (fig|138119__SBML_DOT)SBML_DOT__peg.4589) or (fig|138119__SBML_DOT)SBML_DOT__peg.2785) or (fig|138119__SBML_DOT)SBML_DOT__peg.5284) or (fig|138119__SBML_DOT)SBML_DOT__peg.4238) or (fig|138119__SBML_DOT)SBML_DOT__peg.1059) or (fig|138119__SBML_DOT)SBML_DOT__peg.4801) or (fig|138119__SBML_DOT)SBML_DOT__peg.5271).
- Malonyl-acyl-carrierprotein- + 6-methyl-heptanoyl-ACP → CO2 + ACP + 8-methyl-3-oxo-nonanoyl-ACP in the cytosol_0. 6-methyl-heptanoyl-ACP:malonyl-[acyl-carrier-protein] C-acyltransferase (decarboxylating) (EC 2.3.1.0), encoded by (fig|138119__SBML_DOT)SBML_DOT__peg.2973) and (fig|138119__SBML_DOT)SBML_DOT__peg.2979).
- NADPH + H+ + 8-methyl-3-oxo-nonanoyl-ACP ⇌ NADP + 8-methyl-3-hydroxy-nonanoyl-ACP in the cytosol_0. 8-methyl-3-oxo-nonanoyl-ACP:NADP+ oxidoreductase (EC 1.1.1.0), encoded by (fig|138119__SBML_DOT)SBML_DOT__peg.4235) or (fig|138119__SBML_DOT)SBML_DOT__peg.2494) or (fig|138119__SBML_DOT)SBML_DOT__peg.720) or (fig|138119__SBML_DOT)SBML_DOT__peg.2976).
- (1-Hydroxycyclohexan-1-yl)acetyl-CoA ⇌ Acetyl-CoA + H+ + Cyclohexanone in the cytosol_0. (1-Hydroxycyclohexan-1-yl)acetyl-CoA cyclohexanone-lyase (EC 4.1.3.35), encoded by fig|138119__SBML_DOT)SBML_DOT__peg.3689.
- CO2 + Acetyl-CoA + H+ + Reducedferredoxin ⇌ CoA + Pyruvate + Oxidizedferredoxin in the cytosol_0. pyruvate ferredoxin oxidoreductase (EC 1.2.7.1), encoded by (fig|138119__SBML_DOT)SBML_DOT__peg.135) or (fig|138119__SBML_DOT)SBML_DOT__peg.5457).
- TPP + ALCTT ⇌ Pyruvate + 2-Hydroxyethyl-ThPP in the cytosol_0. 2-Acetolactate pyruvate-lyase (carboxylating) (EC 2.2.1.6), encoded by ((fig|138119__SBML_DOT)SBML_DOT__peg.1524) or (fig|138119__SBML_DOT)SBML_DOT__peg.17) or (fig|138119__SBML_DOT)SBML_DOT__peg.2762)) and ((fig|138119__SBML_DOT)SBML_DOT__peg.1523) or (fig|138119__SBML_DOT)SBML_DOT__peg.2763) or (fig|138119__SBML_DOT)SBML_DOT__peg.18)).
- 2-Oxobutyrate + 2-Hydroxyethyl-ThPP ⇌ TPP + 2-Aceto-2-hydroxybutanoate in the cytosol_0. (S)-2-Aceto-2-hydroxybutanoate pyruvate-lyase (carboxylating) (EC 2.2.1.6), encoded by ((fig|138119__SBML_DOT)SBML_DOT__peg.17) or (fig|138119__SBML_DOT)SBML_DOT__peg.2762) or (fig|138119__SBML_DOT)SBML_DOT__peg.1524)) and ((fig|138119__SBML_DOT)SBML_DOT__peg.18) or (fig|138119__SBML_DOT)SBML_DOT__peg.1523) or (fig|138119__SBML_DOT)SBML_DOT__peg.2763)).
- Acetyl-CoA + Carboxybiotin-carboxyl-carrier protein → Malonyl-CoA + Holo-[carboxylase] in the cytosol_0. Acetyl-CoA:carbon-dioxide ligase (ADP-forming) (EC 6.4.1.2), encoded by (fig|138119__SBML_DOT)SBML_DOT__peg.1468) and (fig|138119__SBML_DOT)SBML_DOT__peg.1469).
- ATP + H2CO3 + Holo-[carboxylase] ⇌ ADP + Phosphate + H+ + Carboxybiotin-carboxyl-carrier protein in the cytosol_0. biotin-carboxyl-carrier-protein:carbon-dioxide ligase (ADP-forming) (EC 6.3.4.14), encoded by unknown genes and (fig|138119__SBML_DOT)SBML_DOT__peg.246) and (fig|138119__SBML_DOT)SBML_DOT__peg.2662).
- ATP + 1,2-Diisopentadecanoyl-sn-glycerol ⇌ ADP + 1,2-diisopentadecanoyl-sn-glycerol 3-phosphate in the cytosol_0. isopentadecanoyl-Diacylglycerol kinase (EC 2.7.1.107), encoded by fig|138119__SBML_DOT)SBML_DOT__peg.3481.
- CTP + 1,2-diisopentadecanoyl-sn-glycerol 3-phosphate ⇌ PPi + H+ + CDP-1,2-diisopentadecanoylglycerol in the cytosol_0. isopentadecanoyl-phosphatidate cytidylyltransferase (EC 2.7.7.41), encoded by fig|138119__SBML_DOT)SBML_DOT__peg.2851.
- L-Serine + CDP-1,2-diisopentadecanoylglycerol → CMP + 2 H+ + Diisopentadecanoylphosphatidylserine in the cytosol_0. isopentadecanoyl-CDPdiacylglycerol-serine O-phosphatidyltransferase (EC 2.7.8.8), encoded by fig|138119__SBML_DOT)SBML_DOT__peg.2081.
- 2 H+ + Diisopentadecanoylphosphatidylserine ⇌ CO2 + Diisopentadecanoylphosphatidylethanolamine in the cytosol_0. isopentadecanoyl-phosphatidylserine decarboxylase (EC 4.1.1.65), encoded by fig|138119__SBML_DOT)SBML_DOT__peg.2693.
- H2O + H+ + Biuret ⇌ CO2 + NH3 + Urea in the cytosol_0. Biuret amidohydrolase (EC 3.5.1.84), encoded by fig|138119__SBML_DOT)SBML_DOT__peg.3015.
- D-Ribose ⇌ D-Ribulose in the cytosol_0. D ribose aldose ketose isomerase (EC 5.3.1.20), encoded by fig|138119__SBML_DOT)SBML_DOT__peg.3575.
- ATP + 1,2-Diacyl-sn-glycerol dioctadec-11-enoyl ⇌ ADP + 1,2-dioctadec-11-enoyl-sn-glycerol 3-phosphate in the cytosol_0. diacylglycerol kinase (n-C18:1) (EC 2.7.1.107), encoded by fig|138119__SBML_DOT)SBML_DOT__peg.3481.
- CTP + 1,2-dioctadec-11-enoyl-sn-glycerol 3-phosphate ⇌ PPi + H+ + CDP-1,2-dioctadec-11-enoylglycerol in the cytosol_0. CDP-diacylglycerol synthetase (n-C18:1) (EC 2.7.7.41), encoded by fig|138119__SBML_DOT)SBML_DOT__peg.2851.
- L-Serine + CDP-1,2-dioctadec-11-enoylglycerol → CMP + 2 H+ + phosphatidylserine dioctadec-11-enoyl in the cytosol_0. Phosphatidylserine syntase (n-C18:1) (EC 2.7.8.8), encoded by fig|138119__SBML_DOT)SBML_DOT__peg.2081.
- 2 H+ + phosphatidylserine dioctadec-11-enoyl ⇌ CO2 + phosphatidylethanolamine dioctadec-11-enoyl in the cytosol_0. Phosphatidylserine decarboxylase (n-C18:1) (EC 4.1.1.65), encoded by fig|138119__SBML_DOT)SBML_DOT__peg.2693.
- ATP + 1,2-Diacyl-sn-glycerol dihexadecanoyl ⇌ ADP + 1,2-dihexadecanoyl-sn-glycerol 3-phosphate in the cytosol_0. diacylglycerol kinase (n-C16:0) (EC 2.7.1.107), encoded by fig|138119__SBML_DOT)SBML_DOT__peg.3481.
- CTP + 1,2-dihexadecanoyl-sn-glycerol 3-phosphate ⇌ PPi + H+ + CDP-1,2-dihexadecanoylglycerol in the cytosol_0. CDP-diacylglycerol synthetase (n-C16:0) (EC 2.7.7.41), encoded by fig|138119__SBML_DOT)SBML_DOT__peg.2851.
- L-Serine + CDP-1,2-dihexadecanoylglycerol → CMP + 2 H+ + phosphatidylserine dihexadecanoyl in the cytosol_0. Phosphatidylserine syntase (n-C16:0) (EC 2.7.8.8), encoded by fig|138119__SBML_DOT)SBML_DOT__peg.2081.
- 2 H+ + phosphatidylserine dihexadecanoyl ⇌ CO2 + phosphatidylethanolamine dihexadecanoyl in the cytosol_0. Phosphatidylserine decarboxylase (n-C16:0) (EC 4.1.1.65), encoded by fig|138119__SBML_DOT)SBML_DOT__peg.2693.
- H2O + AIR ⇌ 0.5 O2 + Phosphate + H+ + Glycolaldehyde + Toxopyrimidine in the cytosol_0. 4-amino-5-hydroxymethyl-2-methylpyrimidine synthetase, encoded by fig|138119__SBML_DOT)SBML_DOT__peg.1559.
- ATP + NH3 + Undecaprenyl-diphospho-N-acetylmuramoyl-(N-acetylglucosamine)-L-alanyl-D-glutamyl-L-lysyl-D-alanyl-D-alanine → ADP + Phosphate + H+ + Undecaprenyl-diphospho-N-acetylmuramoyl-(N-acetylglucosamine)-L-alanyl-D-glutaminyl-L-lysyl-D-alanyl-D-alanine in the cytosol_0. Undecaprenyl-diphospho-N-acetylmuramoyl-(N-acetylglucosamine)- (EC 6.3.1.2), encoded by fig|138119__SBML_DOT)SBML_DOT__peg.4833.
- H+ + dATP + GMP ⇌ GDP + dADP in the cytosol_0. guanylate kinase (GMP:dATP), encoded by fig|138119__SBML_DOT)SBML_DOT__peg.3054.
- NAD + 5beta-Cholestane-3alpha,7alpha,26-triol ⇌ NADH + H+ + 3alpha,7alpha-Dihydroxy-5beta-cholestan-26-al in the cytosol_0. rxn03282 (EC 1.1.1.1), encoded by (fig|138119__SBML_DOT)SBML_DOT__peg.636) or (fig|138119__SBML_DOT)SBML_DOT__peg.1228) or (fig|138119__SBML_DOT)SBML_DOT__peg.3084) or (fig|138119__SBML_DOT)SBML_DOT__peg.703).
- → RNA transcription in the cytosol_0. RNA transcription, encoded by (fig|138119__SBML_DOT)SBML_DOT__peg.3415) and (fig|138119__SBML_DOT)SBML_DOT__peg.558) and unknown genes and (fig|138119__SBML_DOT)SBML_DOT__peg.5639) and (fig|138119__SBML_DOT)SBML_DOT__peg.2972) and unknown genes and (fig|138119__SBML_DOT)SBML_DOT__peg.2831) and (fig|138119__SBML_DOT)SBML_DOT__peg.520) and (fig|138119__SBML_DOT)SBML_DOT__peg.521).
- UDP-glucose + 1,2-Diisotetradecanoyl-sn-glycerol ⇌ UDP + Monoglucosyl-1,2 diisotetradecanoylglycerol in the cytosol_0. isotetradecanoyl-UDP-glucosyltransferase (monoglucosyl), encoded by (fig|138119__SBML_DOT)SBML_DOT__peg.2240) or (fig|138119__SBML_DOT)SBML_DOT__peg.3583).
- UDP-glucose + Monoglucosyl-1,2 diisotetradecanoylglycerol ⇌ UDP + Diglucosyl-1,2 diisotetradecanoylglycerol in the cytosol_0. isotetradecanoyl-UDP-glucosyltransferase (diglucosyl), encoded by (fig|138119__SBML_DOT)SBML_DOT__peg.3583) or (fig|138119__SBML_DOT)SBML_DOT__peg.2240).
- 24 CDPglycerol + Diglucosyl-1,2 diisotetradecanoylglycerol ⇌ 24 CMP + 24 H+ + Isotetradecanoyllipoteichoic acid (n=24), linked, unsubstituted in the cytosol_0. isotetradecanoyl-lipoteichoic acid synthesis (n=24), linked, unsubstituted (EC 2.7.8.12), encoded by fig|138119__SBML_DOT)SBML_DOT__peg.3384.
- 24 ATP + 24 D-Alanine + Isotetradecanoyllipoteichoic acid (n=24), linked, unsubstituted → 24 PPi + 24 AMP + 48 H+ + Isotetradecanoyllipoteichoic acid (n=24), linked, D-alanine substituted in the cytosol_0. isotetradecanoyl-lipoteichoic acid synthesis (n=24), unlinked, D-alanine substituted, encoded by fig|138119__SBML_DOT)SBML_DOT__peg.256.
- 24 UDP-glucose + Isotetradecanoyllipoteichoic acid (n=24), linked, unsubstituted ⇌ 24 UDP + Isotetradecanoyllipoteichoic acid (n=24), linked, glucose substituted in the cytosol_0. isotetradecanoyl-lipoteichoic acid synthesis (n=24), linked, glucose substituted (EC 2.4.1.52), encoded by fig|138119__SBML_DOT)SBML_DOT__peg.5451.
- 3-Phospho-D-erythronate ⇌ H2O + Phosphoenol-4-deoxy-3-tetrulosonate in the cytosol_0. 3-Phospho-D-erythronate hydro-lyase (EC 4.2.1.11), encoded by fig|138119__SBML_DOT)SBML_DOT__peg.583.
- H2O + 1-tetradec-7-enoyl-sn-glycerol 3-phosphate → 2 H+ + Glycerol-3-phosphate + tetradecenoate in the cytosol_0. Lysophospholipase L1 (2-acylglycerophosphotidate, n-C14:1) (periplasm) (EC 3.1.1.5), encoded by fig|138119__SBML_DOT)SBML_DOT__peg.479.
- H2O + N-Methylhexanamide ⇌ Methanamine + Hexanoate in the cytosol_0. N-Methylhexanamide amidohydrolase (EC 3.5.1.39), encoded by fig|138119__SBML_DOT)SBML_DOT__peg.2181.
- ATP + Protein tyrosine ⇌ ADP + Protein tyrosine phosphate in the cytosol_0. ATP:[protein]-L-tyrosine O-phosphotransferase (receptor-type) (EC 2.7.10.1, 2.7.10.2, 2.7.12.1), encoded by (fig|138119__SBML_DOT)SBML_DOT__peg.4181) or (fig|138119__SBML_DOT)SBML_DOT__peg.645).
- H2O + NAD + Aminoacetaldehyde → NADH + Glycine + 2 H+ in the cytosol_0. aldehyde dehydrogenase (aminoacetaldehyde, NAD), encoded by (fig|138119__SBML_DOT)SBML_DOT__peg.281) or (fig|138119__SBML_DOT)SBML_DOT__peg.1229).
- H2O + Ala-Leu → L-Alanine + L-Leucine in the cytosol_0. aminopeptidase (EC 3.4.13.18), encoded by ((fig|138119__SBML_DOT)SBML_DOT__peg.2633) or (fig|138119__SBML_DOT)SBML_DOT__peg.552)) or ((fig|138119__SBML_DOT)SBML_DOT__peg.5334) or (fig|138119__SBML_DOT)SBML_DOT__peg.4010) or (fig|138119__SBML_DOT)SBML_DOT__peg.3961) or (fig|138119__SBML_DOT)SBML_DOT__peg.5333)) or (fig|138119__SBML_DOT)SBML_DOT__peg.2020) or (fig|138119__SBML_DOT)SBML_DOT__peg.2020).
- NAD + Secondary alcohol ⇌ NADH + H+ + Ketone in the cytosol_0. Secondary_alcohol:NAD+ oxidoreductase (EC 1.1.1.1), encoded by (fig|138119__SBML_DOT)SBML_DOT__peg.636) or (fig|138119__SBML_DOT)SBML_DOT__peg.1228) or (fig|138119__SBML_DOT)SBML_DOT__peg.3084) or (fig|138119__SBML_DOT)SBML_DOT__peg.703).
- ATP + CoA + fa12 → PPi + AMP + fa12coa in the cytosol_0. FACOAL170(anteiso) (EC 6.2.1.3), encoded by (fig|138119__SBML_DOT)SBML_DOT__peg.4801) or (fig|138119__SBML_DOT)SBML_DOT__peg.5271) or (fig|138119__SBML_DOT)SBML_DOT__peg.4238) or (fig|138119__SBML_DOT)SBML_DOT__peg.1059) or (fig|138119__SBML_DOT)SBML_DOT__peg.2785) or (fig|138119__SBML_DOT)SBML_DOT__peg.5284) or (fig|138119__SBML_DOT)SBML_DOT__peg.2608) or (fig|138119__SBML_DOT)SBML_DOT__peg.4589).
- → Protein biosynthesis in the cytosol_0. Protein biosynthesis, encoded by (fig|138119__SBML_DOT)SBML_DOT__peg.2732) and ((fig|138119__SBML_DOT)SBML_DOT__peg.5295) or (fig|138119__SBML_DOT)SBML_DOT__peg.4348)) and (fig|138119__SBML_DOT)SBML_DOT__peg.8) and (fig|138119__SBML_DOT)SBML_DOT__peg.823) and ((fig|138119__SBML_DOT)SBML_DOT__peg.2720) or (fig|138119__SBML_DOT)SBML_DOT__peg.2404)) and (fig|138119__SBML_DOT)SBML_DOT__peg.2903) and (fig|138119__SBML_DOT)SBML_DOT__peg.528) and (fig|138119__SBML_DOT)SBML_DOT__peg.538) and (fig|138119__SBML_DOT)SBML_DOT__peg.503) and (fig|138119__SBML_DOT)SBML_DOT__peg.3532) and (fig|138119__SBML_DOT)SBML_DOT__peg.542) and ((fig|138119__SBML_DOT)SBML_DOT__peg.2578) or (fig|138119__SBML_DOT)SBML_DOT__peg.1176)) and (fig|138119__SBML_DOT)SBML_DOT__peg.5519) and ((fig|138119__SBML_DOT)SBML_DOT__peg.3330) or (fig|138119__SBML_DOT)SBML_DOT__peg.3013)) and (fig|138119__SBML_DOT)SBML_DOT__peg.3564) and (fig|138119__SBML_DOT)SBML_DOT__peg.5615) and (fig|138119__SBML_DOT)SBML_DOT__peg.5529) and (fig|138119__SBML_DOT)SBML_DOT__peg.532) and (fig|138119__SBML_DOT)SBML_DOT__peg.3496) and (fig|138119__SBML_DOT)SBML_DOT__peg.3542) and (fig|138119__SBML_DOT)SBML_DOT__peg.275) and (fig|138119__SBML_DOT)SBML_DOT__peg.530) and (fig|138119__SBML_DOT)SBML_DOT__peg.2731) and (fig|138119__SBML_DOT)SBML_DOT__peg.2909) and (fig|138119__SBML_DOT)SBML_DOT__peg.308) and (fig|138119__SBML_DOT)SBML_DOT__peg.557) and (fig|138119__SBML_DOT)SBML_DOT__peg.535) and unknown gene and ((fig|138119__SBML_DOT)SBML_DOT__peg.4347) or (fig|138119__SBML_DOT)SBML_DOT__peg.5294)) and (fig|138119__SBML_DOT)SBML_DOT__peg.2983) and (fig|138119__SBML_DOT)SBML_DOT__peg.533) and (fig|138119__SBML_DOT)SBML_DOT__peg.231) and (fig|138119__SBML_DOT)SBML_DOT__peg.150) and (fig|138119__SBML_DOT)SBML_DOT__peg.537) and (fig|138119__SBML_DOT)SBML_DOT__peg.549) and (fig|138119__SBML_DOT)SBML_DOT__peg.2856) and (fig|138119__SBML_DOT)SBML_DOT__peg.546) and (fig|138119__SBML_DOT)SBML_DOT__peg.508) and (fig|138119__SBML_DOT)SBML_DOT__peg.513) and (fig|138119__SBML_DOT)SBML_DOT__peg.554) and (fig|138119__SBML_DOT)SBML_DOT__peg.540) and (fig|138119__SBML_DOT)SBML_DOT__peg.514) and (fig|138119__SBML_DOT)SBML_DOT__peg.2821) and (fig|138119__SBML_DOT)SBML_DOT__peg.529) and (fig|138119__SBML_DOT)SBML_DOT__peg.822) and (fig|138119__SBML_DOT)SBML_DOT__peg.3540) and (fig|138119__SBML_DOT)SBML_DOT__peg.501) and (fig|138119__SBML_DOT)SBML_DOT__peg.3519) and (fig|138119__SBML_DOT)SBML_DOT__peg.5612) and (fig|138119__SBML_DOT)SBML_DOT__peg.313) and (fig|138119__SBML_DOT)SBML_DOT__peg.548) and (fig|138119__SBML_DOT)SBML_DOT__peg.312) and (fig|138119__SBML_DOT)SBML_DOT__peg.555) and (fig|138119__SBML_DOT)SBML_DOT__peg.309) and (fig|138119__SBML_DOT)SBML_DOT__peg.250) and unknown gene and (fig|138119__SBML_DOT)SBML_DOT__peg.534) and (fig|138119__SBML_DOT)SBML_DOT__peg.544) and (fig|138119__SBML_DOT)SBML_DOT__peg.5508) and ((fig|138119__SBML_DOT)SBML_DOT__peg.4282) or (fig|138119__SBML_DOT)SBML_DOT__peg.330)) and (fig|138119__SBML_DOT)SBML_DOT__peg.3232) and (fig|138119__SBML_DOT)SBML_DOT__peg.2998) and (fig|138119__SBML_DOT)SBML_DOT__peg.536) and (fig|138119__SBML_DOT)SBML_DOT__peg.3454) and (fig|138119__SBML_DOT)SBML_DOT__peg.556) and (fig|138119__SBML_DOT)SBML_DOT__peg.523) and ((fig|138119__SBML_DOT)SBML_DOT__peg.5293) or (fig|138119__SBML_DOT)SBML_DOT__peg.4346)) and (fig|138119__SBML_DOT)SBML_DOT__peg.559) and (fig|138119__SBML_DOT)SBML_DOT__peg.5617) and (fig|138119__SBML_DOT)SBML_DOT__peg.547) and (fig|138119__SBML_DOT)SBML_DOT__peg.527) and (fig|138119__SBML_DOT)SBML_DOT__peg.512) and (fig|138119__SBML_DOT)SBML_DOT__peg.541) and (fig|138119__SBML_DOT)SBML_DOT__peg.3455) and (fig|138119__SBML_DOT)SBML_DOT__peg.524) and (fig|138119__SBML_DOT)SBML_DOT__peg.545) and (fig|138119__SBML_DOT)SBML_DOT__peg.539).
- UDP-glucose + 1,2-Diacyl-sn-glycerol dioctadecanoyl ⇌ UDP + Monoglucosyl-1,2 distearoylglycerol in the cytosol_0. stearoyl-UDP-glucosyltransferase (monoglucosyl), encoded by (fig|138119__SBML_DOT)SBML_DOT__peg.2240) or (fig|138119__SBML_DOT)SBML_DOT__peg.3583).
- UDP-glucose + Monoglucosyl-1,2 distearoylglycerol ⇌ UDP + Diglucosyl-1,2 distearoylglycerol in the cytosol_0. stearoyl-UDP-glucosyltransferase (diglucosyl), encoded by (fig|138119__SBML_DOT)SBML_DOT__peg.3583) or (fig|138119__SBML_DOT)SBML_DOT__peg.2240).
- 24 CDPglycerol + Diglucosyl-1,2 distearoylglycerol ⇌ 24 CMP + 24 H+ + Stearoyllipoteichoic acid (n=24), linked, unsubstituted in the cytosol_0. stearoyl-lipoteichoic acid synthesis (n=24), linked, unsubstituted (EC 2.7.8.12), encoded by fig|138119__SBML_DOT)SBML_DOT__peg.3384.
- 24 UDP-glucose + Stearoyllipoteichoic acid (n=24), linked, unsubstituted ⇌ 24 UDP + Stearoyllipoteichoic acid (n=24), linked, glucose substituted in the cytosol_0. stearoyl-lipoteichoic acid synthesis (n=24), linked, glucose substituted (EC 2.4.1.52), encoded by fig|138119__SBML_DOT)SBML_DOT__peg.5451.
- 24 ATP + 24 D-Alanine + Stearoyllipoteichoic acid (n=24), linked, unsubstituted → 24 PPi + 24 AMP + 48 H+ + Stearoyllipoteichoic acid (n=24), linked, D-alanine substituted in the cytosol_0. stearoyl-lipoteichoic acid synthesis (n=24), unlinked, D-alanine substituted, encoded by fig|138119__SBML_DOT)SBML_DOT__peg.256.
- 24 UDP-N-acetylglucosamine + Stearoyllipoteichoic acid (n=24), linked, unsubstituted → 24 UDP + Stearoyllipoteichoic acid (n=24), linked, N-acetyl-D-glucosamine in the cytosol_0. stearoyl-lipoteichoic acid synthesis (n=24), linked, N-acetylglucosamine substituted (EC 2.7.8.-), encoded by unknown gene.
- Malonyl-acyl-carrierprotein- + 12-methyl-tridecanoyl-ACP → CO2 + ACP + 14-methyl-3-oxo-pentadecanoyl-ACP in the cytosol_0. 12-methyl-tridecanoyl-ACP:malonyl-[acyl-carrier-protein] C-acyltransferase (decarboxylating) (EC 2.3.1.0), encoded by (fig|138119__SBML_DOT)SBML_DOT__peg.2973) and (fig|138119__SBML_DOT)SBML_DOT__peg.2979).
- NADPH + H+ + 14-methyl-3-oxo-pentadecanoyl-ACP ⇌ NADP + 14-methyl-3-hydroxy-pentadecanoyl-ACP in the cytosol_0. 14-methyl-3-oxo-pentadecanoyl-ACP:NADP+ oxidoreductase (EC 1.1.1.0), encoded by (fig|138119__SBML_DOT)SBML_DOT__peg.4235) or (fig|138119__SBML_DOT)SBML_DOT__peg.2494) or (fig|138119__SBML_DOT)SBML_DOT__peg.2976) or (fig|138119__SBML_DOT)SBML_DOT__peg.720).
- ATP + 1,2-Diisohexadecanoyl-sn-glycerol ⇌ ADP + 1,2-diisohexadecanoyl-sn-glycerol 3-phosphate in the cytosol_0. isohexadecanoyl-Diacylglycerol kinase (EC 2.7.1.107), encoded by fig|138119__SBML_DOT)SBML_DOT__peg.3481.
- CTP + 1,2-diisohexadecanoyl-sn-glycerol 3-phosphate ⇌ PPi + H+ + CDP-1,2-diisohexadecanoylglycerol in the cytosol_0. isohexadecanoyl-phosphatidate cytidylyltransferase (EC 2.7.7.41), encoded by fig|138119__SBML_DOT)SBML_DOT__peg.2851.
- L-Serine + CDP-1,2-diisohexadecanoylglycerol → CMP + 2 H+ + Diisohexadecanoylphosphatidylserine in the cytosol_0. isohexadecanoyl-CDPdiacylglycerol-serine O-phosphatidyltransferase (EC 2.7.8.8), encoded by fig|138119__SBML_DOT)SBML_DOT__peg.2081.
- 2 H+ + Diisohexadecanoylphosphatidylserine ⇌ CO2 + Diisohexadecanoylphosphatidylethanolamine in the cytosol_0. isohexadecanoyl-phosphatidylserine decarboxylase (EC 4.1.1.65), encoded by fig|138119__SBML_DOT)SBML_DOT__peg.2693.
- H2O + 2-Acyl-sn-glycero-3-phosphoglycerol tetradec-7-enoyl → H+ + Glycerophosphoglycerol + tetradecenoate in the cytosol_0. Lysophospholipase L2 (2-acylglycerophosphoglycerol, n-C14:1) (EC 3.1.1.5), encoded by fig|138119__SBML_DOT)SBML_DOT__peg.479.
- H2O [cytosol_0] + ATP [cytosol_0] + 2 Citrate [extracellular_0] + fe3 [extracellular_0] → ADP [cytosol_0] + Phosphate [cytosol_0] + H+ [cytosol_0] + 2 Citrate [cytosol_0] + fe3 [cytosol_0]. iron (III) dicitrate transport via ABC system, encoded by ((fig|138119__SBML_DOT)SBML_DOT__peg.333) or (fig|138119__SBML_DOT)SBML_DOT__peg.3987) or (fig|138119__SBML_DOT)SBML_DOT__peg.3998)) or (fig|138119__SBML_DOT)SBML_DOT__peg.105) or (fig|138119__SBML_DOT)SBML_DOT__peg.106).
- H2O + H+ + Sepiapterin ⇌ NH3 + Xanthopterin-B2 in the cytosol_0. Sepiapterin aminohydrolase (EC 3.5.4.24), encoded by fig|138119__SBML_DOT)SBML_DOT__peg.2912.
- UDP-glucosamine ⇌ UDP-galactosamine in the cytosol_0. UDPglucosamine 4-epimerase (EC 5.1.3.16), encoded by (fig|138119__SBML_DOT)SBML_DOT__peg.4953) or (fig|138119__SBML_DOT)SBML_DOT__peg.3672).
- UDP-glucose + 1,2-Diisoheptadecanoyl-sn-glycerol ⇌ UDP + Monoglucosyl-1,2 diisoheptadecanoylglycerol in the cytosol_0. isoheptadecanoyl-UDP-glucosyltransferase (monoglucosyl), encoded by (fig|138119__SBML_DOT)SBML_DOT__peg.3583) or (fig|138119__SBML_DOT)SBML_DOT__peg.2240).
- UDP-glucose + Monoglucosyl-1,2 diisoheptadecanoylglycerol ⇌ UDP + Diglucosyl-1,2 diisoheptadecanoylglycerol in the cytosol_0. isoheptadecanoyl-UDP-glucosyltransferase (diglucosyl), encoded by (fig|138119__SBML_DOT)SBML_DOT__peg.3583) or (fig|138119__SBML_DOT)SBML_DOT__peg.2240).
- 24 CDPglycerol + Diglucosyl-1,2 diisoheptadecanoylglycerol ⇌ 24 CMP + 24 H+ + Isoheptadecanoyllipoteichoic acid (n=24), linked, unsubstituted in the cytosol_0. isoheptadecanoyl-lipoteichoic acid synthesis (n=24), linked, unsubstituted (EC 2.7.8.12), encoded by fig|138119__SBML_DOT)SBML_DOT__peg.3384.
- 24 UDP-glucose + Isoheptadecanoyllipoteichoic acid (n=24), linked, unsubstituted ⇌ 24 UDP + Isoheptadecanoyllipoteichoic acid (n=24), linked, glucose substituted in the cytosol_0. isoheptadecanoyl-lipoteichoic acid synthesis (n=24), linked, glucose substituted (EC 2.4.1.52), encoded by fig|138119__SBML_DOT)SBML_DOT__peg.5451.
- 24 ATP + 24 D-Alanine + Isoheptadecanoyllipoteichoic acid (n=24), linked, unsubstituted → 24 PPi + 24 AMP + 48 H+ + Isoheptadecanoyllipoteichoic acid (n=24), linked, D-alanine substituted in the cytosol_0. isoheptadecanoyl-lipoteichoic acid synthesis (n=24), unlinked, D-alanine substituted, encoded by fig|138119__SBML_DOT)SBML_DOT__peg.256.
- 24 UDP-N-acetylglucosamine + Isoheptadecanoyllipoteichoic acid (n=24), linked, unsubstituted → 24 UDP + Isoheptadecanoyllipoteichoic acid (n=24), linked, N-acetyl-D-glucosamine in the cytosol_0. isoheptadecanoyl-lipoteichoic acid synthesis (n=24), linked, N-acetylglucosamine substituted (EC 2.7.8.-), encoded by unknown gene.
- 45 UDPglucuronate + 45 UDP-N-acetyl-D-galactosamine ⇌ 45 UDP + 45 UMP + teichuronic acid (GlcA + GalNac, 45 repeating unit) in the cytosol_0. teichuronic acid (n=45), unlinked, GalNAc-GlcA repeated, encoded by (fig|138119__SBML_DOT)SBML_DOT__peg.3723) and unknown genes.
- ALCTT ⇌ 2-Oxo-3-hydroxyisovalerate in the cytosol_0. 2-Acetolactate methylmutase (EC 5.4.99.3), encoded by fig|138119__SBML_DOT)SBML_DOT__peg.1525.
- ATP + Phycite ⇌ ADP + D-Erythritol 4-phosphate in the cytosol_0. ATP:erythritol 4-phosphotransferase (EC 2.7.1.27), encoded by fig|138119__SBML_DOT)SBML_DOT__peg.5373.
- hexadecanoyl-acp + Malonyl-acyl-carrierprotein- → CO2 + ACP + 3-Oxooctodecanoyl-ACP in the cytosol_0. 3-Oxooctodecanoyl-ACP:malonyl-[acyl-carrier-protein] C-acyltransferase (decarboxylating) (EC 2.3.1.0), encoded by (fig|138119__SBML_DOT)SBML_DOT__peg.2979) and (fig|138119__SBML_DOT)SBML_DOT__peg.2973).